output (mishakula-group/BioEMMA_article): Reactions with no subsystem (part 3 of 3)
Organism: an organism or community that the file does not name
337 reactions and 361 genes.

231. LPS heptose kinase I (LPS core synthesis) (rxn08708_c0)
   ATP + heptosyl-heptosyl-kdo2-lipidA → H+ + ADP + phospho-heptosyl-heptosyl-kdo2-lipidA  (cytosol)

232. heptosyltransferase III (LPS core synthesis) (rxn08712_c0)
   ADP-L-glycero-D-manno-heptose + phospho-heptosyl-heptosyl-kdo2-lipidA ⇌ ADP + heptosyl-phospho-heptosyl-heptosyl-kdo2-lipidA  (cytosol)

233. LPS heptose kinase II (LPS core synthesis) (rxn08709_c0)
   ATP + heptosyl-phospho-heptosyl-heptosyl-kdo2-lipidA → H+ + ADP + phospho-heptosyl-phospho-heptosyl-heptosyl-kdo2-lipidA  (cytosol)

234. 3-deoxy-D-manno-octulosonic acid transferase III (LPS core biosynthesis) (rxn08954_c0)
   CMP-KDO + phospho-heptosyl-phospho-heptosyl-heptosyl-kdo2-lipidA → H+ + CMP + kdo-phospho-heptosyl-phospho-heptosyl-heptosyl-kdo2-lipidA  (cytosol)

235. rhamnosyltransferase I (LPS core biosynthesis) (rxn09225_c0)
   4 H+ + dTDP-rhamnose + kdo-phospho-heptosyl-phospho-heptosyl-heptosyl-kdo2-lipidA → dTDP + inner core oligosaccharide lipid A  (cytosol)

236. glucosyltransferase I (LPS core synthesis) (rxn08618_c0)
   UDP-glucose + inner core oligosaccharide lipid A → 4 H+ + UDP + glucosyl-inner core oligosaccharide lipid A  (cytosol)

237. galactosyltransferase I (LPS core synthesis) (rxn08583_c0)
   UDP-glucose + glucosyl-inner core oligosaccharide lipid A ⇌ UDP + galactosyl-glucosyl-inner core oligosaccharide lipid A  (cytosol)

238. glucosyltransferase II (LPS core synthesis) (rxn08619_c0)
   UDP-glucose + galactosyl-glucosyl-inner core oligosaccharide lipid A ⇌ UDP + glucosyl-galactosyl-glucosyl-inner core oligosaccharide lipid A  (cytosol)

239. glucosyltransferase III (LPS core synthesis) (rxn08620_c0)
   UDP-glucose + glucosyl-galactosyl-glucosyl-inner core oligosaccharide lipid A ⇌ UDP + glucosyl-glucosyl-galactosyl-glucosyl-inner core oligosaccharide lipid A  (cytosol)

240. heptosyltransferase IV (LPS core synthesis) (rxn08713_c0)
   ADP-L-glycero-D-manno-heptose + glucosyl-glucosyl-galactosyl-glucosyl-inner core oligosaccharide lipid A ⇌ ADP + core oligosaccharide lipid A  (cytosol)

241. heptosyltransferase I (LPS core synthesis) (rxn08710_c0), EC 2.4.-.-
   ADP-L-glycero-D-manno-heptose + kdo2-lipid a → ADP + heptosyl-kdo2-lipidA  (cytosol)

242. fatty-acyl-CoA synthase (n-C18:0CoA) (rxn09427_c0)
   3 H+ + 2 NADPH + Malonyl-CoA + Palmitoyl-CoA → H2O + CO2 + 2 NADP + CoA + strcoa  (cytosol)

243. folate ABC transporter (rxn90019_c0)
   H2O [cytosol] + ATP [cytosol] + Folate [extracellular space] → Phosphate [cytosol] + H+ [cytosol] + ADP [cytosol] + Folate [cytosol]

244. (S)-dihydroorotate:NAD+ oxidoreductase (rxn01361_c0), EC 1.3.1.14
   NAD + S-Dihydroorotate → H+ + NADH + Orotate  (cytosol)

245. Branched-chain acyl-CoA dehydrogenase (rxn02270_c0), EC 1.3.8.5
   H+ + FAD + 2-Methylbutyryl-CoA ⇌ FADH2 + Tiglyl-CoA  (cytosol)

246. (2S,3S)-3-hydroxy-2-methylbutanoyl-CoA:NAD+ oxidoreductase (rxn02933_c0), EC 1.1.1.178
   NAD + 2-methyl-3-hydroxy-butyryl-CoA ⇌ H+ + NADH + 2-Methylacetoacetyl-CoA  (cytosol)

247. AMP,sulfite:thioredoxin-disulfide oxidoreductase(adenosine-5'-phosphosulfate-forming) (rxn05256_c0), EC 1.8.4.10
   APS + trdrd → H+ + AMP + Sulfite + trdox  (cytosol)

248. ascorbate transport in via proton symport (rxn13811_c0)
   H+ [extracellular space] + L-Ascorbate [extracellular space] ⇌ H+ [cytosol] + L-Ascorbate [cytosol]

249. cytochrome c oxidase Complex IV (rxn35347_c0), EC 7.1.1.9
   8 H+ [cytosol] + O2 [cytosol] + 4 Cytochrome c2+ [cytosol] → 2 H2O [cytosol] + 4 Cytochrome c3+ [cytosol] + 4 H+ [extracellular space]

250. formate transport in via proton symport (rxn05559_c0)
   H+ [extracellular space] + Formate [extracellular space] ⇌ H+ [cytosol] + Formate [cytosol]

251. uridine transport in via sodium symport (rxn10895_c0)
   Na+ [extracellular space] + Uridine [extracellular space] ⇌ Uridine [cytosol] + Na+ [cytosol]

252. Adonitol transport in via proton symport (rxn05685_c0)
   H+ [extracellular space] + Ribitol [extracellular space] ⇌ H+ [cytosol] + Ribitol [cytosol]

253. Ribitol:NAD+ 2-oxidoreductase (rxn01383_c0), EC 1.1.1.56
   NAD + Ribitol ⇌ H+ + NADH + D-Ribulose  (cytosol)

254. Oxalate transport via proton symport (rxn12615_c0)
   2 H+ [extracellular space] + Oxalate [extracellular space] ⇌ 2 H+ [cytosol] + Oxalate [cytosol]

255. trehalose transport in via proton symporter (rxn09655_c0)
   TRHL [extracellular space] + H+ [extracellular space] ⇌ H+ [cytosol] + TRHL [cytosol]

256. 3-(indol-3-yl)pyruvate carboxy-lyase [(2-indol-3-yl)acetaldehyde-forming] (rxn01450_c0), EC 4.1.1.43
   H+ + Indolepyruvate → CO2 + Indoleacetaldehyde  (cytosol)

257. TRANS-RXNAVI-26716.ce (rxn29736_c0)
   GTP [cytosol] + H+ [extracellular space] → H+ [cytosol] + GTP [extracellular space]

258. Heme transport via ABC system (rxn05148_c0)
   H2O [cytosol] + ATP [cytosol] + Heme [extracellular space] → Phosphate [cytosol] + H+ [cytosol] + ADP [cytosol] + Heme [cytosol]
   Genes: BJKHBEAE_02906 or BJKHBEAE_03011

259. heme-transporting ATPase (rxn09115_c0), EC 3.6.3.41
   H2O [cytosol] + ATP [cytosol] + Heme [cytosol] → Phosphate [cytosol] + H+ [cytosol] + ADP [cytosol] + Heme [extracellular space]
   Genes: BJKHBEAE_02906 or BJKHBEAE_03011

260. zinc transport via ABC system (rxn05150_c0), EC 3.A.1.15.-, 7.2.2.s
   H2O [cytosol] + ATP [cytosol] + Zn2+ [extracellular space] → Phosphate [cytosol] + H+ [cytosol] + ADP [cytosol] + Zn2+ [cytosol]
   Genes: BJKHBEAE_01981 or BJKHBEAE_02549 or BJKHBEAE_03895

261. Zn2+-exporting ATPase (rxn09388_c0), EC 3.6.3.5, 7.2.2.j
   H2O [cytosol] + ATP [cytosol] + Zn2+ [cytosol] → Phosphate [cytosol] + H+ [cytosol] + ADP [cytosol] + Zn2+ [extracellular space]
   Genes: BJKHBEAE_01981 or BJKHBEAE_02549 or BJKHBEAE_03895

262. zinc (Zn+2) transport out via proton antiport (periplasm) (rxn09389_c0)
   Zn2+ [cytosol] + 2 H+ [extracellular space] ⇌ 2 H+ [cytosol] + Zn2+ [extracellular space]
   Genes: BJKHBEAE_01237 or BJKHBEAE_02630 or BJKHBEAE_03308 or BJKHBEAE_03309 or BJKHBEAE_03470 or BJKHBEAE_03531 or BJKHBEAE_04113

263. ATP phosphohydrolase (polar-amino-acid-importing) (rxn05151_c0), EC 3.6.3.21
   H2O [cytosol] + ATP [cytosol] + L-Lysine [extracellular space] → Phosphate [cytosol] + H+ [cytosol] + ADP [cytosol] + L-Lysine [cytosol]
   Genes: BJKHBEAE_00074 or BJKHBEAE_00539 or BJKHBEAE_00594 or BJKHBEAE_00994 or BJKHBEAE_00995 or BJKHBEAE_00996 or BJKHBEAE_00997 or BJKHBEAE_00998 or BJKHBEAE_03127 or BJKHBEAE_03477

264. L-lysine transport out via proton antiport reversible (rxn05305_c0)
   L-Lysine [cytosol] + H+ [extracellular space] → H+ [cytosol] + L-Lysine [extracellular space]
   Genes: BJKHBEAE_00388 or BJKHBEAE_00529 or BJKHBEAE_00717 or BJKHBEAE_01603 or BJKHBEAE_02468 or BJKHBEAE_02630 or BJKHBEAE_02826 or BJKHBEAE_03071 or BJKHBEAE_03960 or BJKHBEAE_04114 or BJKHBEAE_04341

265. Lysine transporter (rxn08854_c0)
   L-Lysine [extracellular space] + H+ [extracellular space] ⇌ H+ [cytosol] + L-Lysine [cytosol]
   Genes: BJKHBEAE_00388 or BJKHBEAE_00529 or BJKHBEAE_00717 or BJKHBEAE_01603 or BJKHBEAE_02468 or BJKHBEAE_02630 or BJKHBEAE_02826 or BJKHBEAE_03071 or BJKHBEAE_03960 or BJKHBEAE_04114 or BJKHBEAE_04341

266. ATP phosphohydrolase (polar-amino-acid-importing) (rxn05154_c0), EC 3.6.3.21, 3.A.1.3.-
   H2O [cytosol] + ATP [cytosol] + L-Arginine [extracellular space] → Phosphate [cytosol] + H+ [cytosol] + ADP [cytosol] + L-Arginine [cytosol]
   Genes: BJKHBEAE_00074 or BJKHBEAE_00539 or BJKHBEAE_00594 or BJKHBEAE_00994 or BJKHBEAE_00995 or BJKHBEAE_00996 or BJKHBEAE_00997 or BJKHBEAE_00998 or BJKHBEAE_03127 or BJKHBEAE_03477

267. Arginine symporter (rxn05303_c0)
   L-Arginine [extracellular space] + H+ [extracellular space] ⇌ H+ [cytosol] + L-Arginine [cytosol]
   Genes: BJKHBEAE_00388 or BJKHBEAE_00717 or BJKHBEAE_01603 or BJKHBEAE_02468 or BJKHBEAE_02630 or BJKHBEAE_02826 or BJKHBEAE_03071 or BJKHBEAE_03960 or BJKHBEAE_04114 or BJKHBEAE_04341

268. L-arginine transport out via proton antiport (cytoplasm to periplasm) (rxn08154_c0)
   L-Arginine [cytosol] + H+ [extracellular space] → H+ [cytosol] + L-Arginine [extracellular space]
   Genes: BJKHBEAE_00388 or BJKHBEAE_00717 or BJKHBEAE_01603 or BJKHBEAE_02468 or BJKHBEAE_02630 or BJKHBEAE_02826 or BJKHBEAE_03071 or BJKHBEAE_03960 or BJKHBEAE_04114 or BJKHBEAE_04341

269. ATP phosphohydrolase (polar-amino-acid-importing) (rxn05155_c0), EC 3.6.3.21, 7.4.2.1
   H2O [cytosol] + ATP [cytosol] + L-Glutamine [extracellular space] → Phosphate [cytosol] + H+ [cytosol] + ADP [cytosol] + L-Glutamine [cytosol]
   Genes: BJKHBEAE_00074 or BJKHBEAE_00539 or BJKHBEAE_00594 or BJKHBEAE_00998 or BJKHBEAE_03124 or BJKHBEAE_03127 or BJKHBEAE_03474 or BJKHBEAE_03475 or BJKHBEAE_03477

270. Na+ Glutamine symporter (rxn05216_c0)
   L-Glutamine [extracellular space] + Na+ [extracellular space] ⇌ L-Glutamine [cytosol] + Na+ [cytosol]
   Genes: BJKHBEAE_01343 or BJKHBEAE_02316 or BJKHBEAE_03385

271. L-glutamine reversible transport via proton symport (rxn09678_c0)
   L-Glutamine [extracellular space] + H+ [extracellular space] ⇌ H+ [cytosol] + L-Glutamine [cytosol]
   Genes: BJKHBEAE_01343 or BJKHBEAE_02316 or BJKHBEAE_03385

272. L-glutamine transport in via proton antiport (vacuolar) (rxn13301_c0)
   L-Glutamine [cytosol] + H+ [extracellular space] → H+ [cytosol] + L-Glutamine [extracellular space]
   Genes: BJKHBEAE_01343 or BJKHBEAE_02316 or BJKHBEAE_03385

273. ornithine transport via ABC system (rxn05156_c0), EC 3.6.3.21
   H2O [cytosol] + ATP [cytosol] + Ornithine [extracellular space] → Phosphate [cytosol] + H+ [cytosol] + ADP [cytosol] + Ornithine [cytosol]
   Genes: BJKHBEAE_00074 or BJKHBEAE_00539 or BJKHBEAE_00594 or BJKHBEAE_00994 or BJKHBEAE_00995 or BJKHBEAE_00996 or BJKHBEAE_00997 or BJKHBEAE_00998 or BJKHBEAE_03127 or BJKHBEAE_03477

274. Arginine permease (rxn05628_c0)
   Ornithine [extracellular space] + H+ [extracellular space] ⇌ H+ [cytosol] + Ornithine [cytosol]
   Genes: BJKHBEAE_00388

275. ornithine mitochondrial transport via proton antiport (rxn09731_c0)
   Ornithine [cytosol] + H+ [extracellular space] → H+ [cytosol] + Ornithine [extracellular space]
   Genes: BJKHBEAE_00388

276. monosaccharide-transporting ATPase (rxn05160_c0), EC 3.6.3.17
   H2O [cytosol] + ATP [cytosol] + D-Ribose [extracellular space] → Phosphate [cytosol] + H+ [cytosol] + ADP [cytosol] + D-Ribose [cytosol]
   Genes: BJKHBEAE_00091 or BJKHBEAE_01157 or BJKHBEAE_01775 or BJKHBEAE_02024 or BJKHBEAE_02025 or BJKHBEAE_02026 or BJKHBEAE_02623 or BJKHBEAE_02807 or BJKHBEAE_02986 or BJKHBEAE_03405

277. D-ribose transport out via ABC system (rxn05644_c0), EC 3.A.1.2.-
   H2O [cytosol] + ATP [cytosol] + D-Ribose [cytosol] → Phosphate [cytosol] + H+ [cytosol] + ADP [cytosol] + D-Ribose [extracellular space]
   Genes: BJKHBEAE_00091 or BJKHBEAE_01157 or BJKHBEAE_01775 or BJKHBEAE_02024 or BJKHBEAE_02025 or BJKHBEAE_02026 or BJKHBEAE_02623 or BJKHBEAE_02807 or BJKHBEAE_02986 or BJKHBEAE_03405

278. nonpolar-amino-acid-transporting ATPase (rxn05161_c0), EC 3.6.3.22
   H2O [cytosol] + ATP [cytosol] + L-Leucine [extracellular space] → Phosphate [cytosol] + H+ [cytosol] + ADP [cytosol] + L-Leucine [cytosol]
   Genes: BJKHBEAE_03904 or BJKHBEAE_03906 or BJKHBEAE_03907 or BJKHBEAE_03908 or BJKHBEAE_03909 or BJKHBEAE_03910

279. L-leucine transport in via sodium symport (rxn05240_c0)
   L-Leucine [extracellular space] + Na+ [extracellular space] ⇌ L-Leucine [cytosol] + Na+ [cytosol]
   Genes: BJKHBEAE_00191 or BJKHBEAE_02630

280. Branched chain amino acid:H+ symporter (Leucine) (rxn05243_c0)
   L-Leucine [extracellular space] + H+ [extracellular space] ⇌ H+ [cytosol] + L-Leucine [cytosol]
   Genes: BJKHBEAE_00191 or BJKHBEAE_02630

281. L-leucine transport in via proton antiport (vacuolar) (rxn13339_c0)
   L-Leucine [cytosol] + H+ [extracellular space] → H+ [cytosol] + L-Leucine [extracellular space]
   Genes: BJKHBEAE_00191 or BJKHBEAE_02630

282. putrescine transport via ABC system (rxn05163_c0), EC 3.6.3.31
   H2O [cytosol] + ATP [cytosol] + Putrescine [extracellular space] → Phosphate [cytosol] + H+ [cytosol] + ADP [cytosol] + Putrescine [cytosol]
   Genes: BJKHBEAE_00547 or BJKHBEAE_00548 or BJKHBEAE_01396 or BJKHBEAE_01397 or BJKHBEAE_01398 or BJKHBEAE_01399 or BJKHBEAE_01718 or BJKHBEAE_02882 or BJKHBEAE_03914 or BJKHBEAE_03972 or BJKHBEAE_04343

283. putrescine transport in via proton antiport, irreversible (rxn13392_c0)
   Putrescine [cytosol] + H+ [extracellular space] → H+ [cytosol] + Putrescine [extracellular space]
   Genes: BJKHBEAE_01803 or BJKHBEAE_02904 or BJKHBEAE_03729 or BJKHBEAE_04035

284. Transport of putrescine, extracellular (rxn05687_c0)
   Putrescine [extracellular space] + H+ [extracellular space] → H+ [cytosol] + Putrescine [cytosol]
   Genes: BJKHBEAE_01803 or BJKHBEAE_02904 or BJKHBEAE_03729 or BJKHBEAE_04035

285. ATP phosphohydrolase (polar-amino-acid-importing) (rxn05164_c0), EC 3.6.3.21
   H2O [cytosol] + ATP [cytosol] + L-Histidine [extracellular space] → Phosphate [cytosol] + H+ [cytosol] + ADP [cytosol] + L-Histidine [cytosol]
   Genes: BJKHBEAE_00731 or BJKHBEAE_00732 or BJKHBEAE_00994 or BJKHBEAE_00995 or BJKHBEAE_00996 or BJKHBEAE_00997 or BJKHBEAE_03474 or BJKHBEAE_03475

286. HISt2 (rxn05299_c0)
   L-Histidine [extracellular space] + H+ [extracellular space] ⇌ H+ [cytosol] + L-Histidine [cytosol]
   Genes: BJKHBEAE_00388 or BJKHBEAE_00717 or BJKHBEAE_01603 or BJKHBEAE_02468 or BJKHBEAE_02630 or BJKHBEAE_02826 or BJKHBEAE_03071 or BJKHBEAE_03862 or BJKHBEAE_03960 or BJKHBEAE_04114 or BJKHBEAE_04341

287. L-histidine transport in via proton antiport (vacuolar) (rxn13314_c0)
   L-Histidine [cytosol] + H+ [extracellular space] → H+ [cytosol] + L-Histidine [extracellular space]
   Genes: BJKHBEAE_00388 or BJKHBEAE_00717 or BJKHBEAE_01603 or BJKHBEAE_02468 or BJKHBEAE_02630 or BJKHBEAE_02826 or BJKHBEAE_03071 or BJKHBEAE_03862 or BJKHBEAE_03960 or BJKHBEAE_04114 or BJKHBEAE_04341

288. Cobalt-ABC transport (rxn05166_c0)
   H2O [cytosol] + ATP [cytosol] + Co2+ [extracellular space] → Phosphate [cytosol] + H+ [cytosol] + ADP [cytosol] + Co2+ [cytosol]
   Genes: BJKHBEAE_00489 or BJKHBEAE_02514 or BJKHBEAE_02515 or BJKHBEAE_02549 or BJKHBEAE_03895

289. Cobalt (Co+2) ABC transporter (periplasm) (rxn08239_c0)
   H2O [cytosol] + ATP [cytosol] + Co2+ [cytosol] → Phosphate [cytosol] + H+ [cytosol] + ADP [cytosol] + Co2+ [extracellular space]
   Genes: BJKHBEAE_00489 or BJKHBEAE_02514 or BJKHBEAE_02515 or BJKHBEAE_02549 or BJKHBEAE_03895

290. cobalt (Co+2) transport out via proton antiport (periplasm) (rxn08240_c0)
   Co2+ [cytosol] + 2 H+ [extracellular space] ⇌ 2 H+ [cytosol] + Co2+ [extracellular space]
   Genes: BJKHBEAE_01237 or BJKHBEAE_02089 or BJKHBEAE_02579 or BJKHBEAE_02580 or BJKHBEAE_02630 or BJKHBEAE_03531 or BJKHBEAE_04113

291. ATP phosphohydrolase (polar-amino-acid-importing) (rxn05169_c0), EC 3.6.3.21
   H2O [cytosol] + ATP [cytosol] + L-Threonine [extracellular space] → Phosphate [cytosol] + H+ [cytosol] + ADP [cytosol] + L-Threonine [cytosol]
   Genes: BJKHBEAE_00074 or BJKHBEAE_00594 or BJKHBEAE_00998 or BJKHBEAE_03127 or BJKHBEAE_03474 or BJKHBEAE_03475 or BJKHBEAE_03476 or BJKHBEAE_03477 or BJKHBEAE_03906 or BJKHBEAE_03907

292. THRt2 (rxn05300_c0)
   L-Threonine [extracellular space] + H+ [extracellular space] ⇌ H+ [cytosol] + L-Threonine [cytosol]
   Genes: BJKHBEAE_00590 or BJKHBEAE_00848 or BJKHBEAE_00896 or BJKHBEAE_01603 or BJKHBEAE_01922 or BJKHBEAE_02468 or BJKHBEAE_02630 or BJKHBEAE_02826 or BJKHBEAE_03071 or BJKHBEAE_03098 or BJKHBEAE_04114 or BJKHBEAE_04341

293. L-threonine efflux transport via proton antiport (periplasm) (rxn09304_c0)
   L-Threonine [cytosol] + H+ [extracellular space] → H+ [cytosol] + L-Threonine [extracellular space]
   Genes: BJKHBEAE_00590 or BJKHBEAE_00848 or BJKHBEAE_00896 or BJKHBEAE_01603 or BJKHBEAE_01922 or BJKHBEAE_02468 or BJKHBEAE_02630 or BJKHBEAE_02826 or BJKHBEAE_03071 or BJKHBEAE_03098 or BJKHBEAE_04114 or BJKHBEAE_04341

294. L-threonine  via sodium symport (periplasm) (rxn09306_c0)
   L-Threonine [extracellular space] + Na+ [extracellular space] ⇌ L-Threonine [cytosol] + Na+ [cytosol]
   Genes: BJKHBEAE_00590 or BJKHBEAE_00848 or BJKHBEAE_00896 or BJKHBEAE_01603 or BJKHBEAE_01922 or BJKHBEAE_02468 or BJKHBEAE_02630 or BJKHBEAE_02826 or BJKHBEAE_03071 or BJKHBEAE_03098 or BJKHBEAE_04114 or BJKHBEAE_04341

295. transport of l-threonine [cytosol-extraorganism](secondary antiport) (rxn12456_c0)
   L-Threonine [cytosol] + H+ [extracellular space] ⇌ H+ [cytosol] + L-Threonine [periplasm]
   Genes: BJKHBEAE_00590 or BJKHBEAE_00848 or BJKHBEAE_00896 or BJKHBEAE_01603 or BJKHBEAE_01922 or BJKHBEAE_02468 or BJKHBEAE_02630 or BJKHBEAE_02826 or BJKHBEAE_03071 or BJKHBEAE_03098 or BJKHBEAE_04114 or BJKHBEAE_04341

296. L-arabinose transport via ABC system (rxn05173_c0)
   H2O [cytosol] + ATP [cytosol] + L-Arabinose [extracellular space] → Phosphate [cytosol] + H+ [cytosol] + ADP [cytosol] + L-Arabinose [cytosol]
   Genes: BJKHBEAE_00090 or BJKHBEAE_00091 or BJKHBEAE_01157 or BJKHBEAE_01775 or BJKHBEAE_02026 or BJKHBEAE_02623 or BJKHBEAE_02805 or BJKHBEAE_02808 or BJKHBEAE_02985 or BJKHBEAE_02986 or BJKHBEAE_02987 or BJKHBEAE_03405 or BJKHBEAE_03914 or BJKHBEAE_03972 or BJKHBEAE_04343

297. L-arabinose transport via proton symport (rxn05500_c0)
   L-Arabinose [extracellular space] + H+ [extracellular space] ⇌ H+ [cytosol] + L-Arabinose [cytosol]
   Genes: BJKHBEAE_00892 or BJKHBEAE_00982 or BJKHBEAE_01047 or BJKHBEAE_01048 or BJKHBEAE_01565 or BJKHBEAE_01713 or BJKHBEAE_01798 or BJKHBEAE_02021 or BJKHBEAE_02118 or BJKHBEAE_02401 or BJKHBEAE_02462 or BJKHBEAE_02644 or BJKHBEAE_03189 or BJKHBEAE_03310 or BJKHBEAE_03367 or BJKHBEAE_03384 or BJKHBEAE_03390 or BJKHBEAE_03891

298. L-arabinose transport via proton antiport (periplasm) (rxn08141_c0)
   L-Arabinose [cytosol] + H+ [extracellular space] → H+ [cytosol] + L-Arabinose [extracellular space]
   Genes: BJKHBEAE_00892 or BJKHBEAE_00982 or BJKHBEAE_01047 or BJKHBEAE_01048 or BJKHBEAE_01565 or BJKHBEAE_01713 or BJKHBEAE_01798 or BJKHBEAE_02021 or BJKHBEAE_02118 or BJKHBEAE_02401 or BJKHBEAE_02462 or BJKHBEAE_02644 or BJKHBEAE_03189 or BJKHBEAE_03310 or BJKHBEAE_03367 or BJKHBEAE_03384 or BJKHBEAE_03390 or BJKHBEAE_03891

299. nickel transport via ABC system (rxn05174_c0), EC 3.6.3.24, 7.2.2.i
   H2O [cytosol] + ATP [cytosol] + Ni2+ [extracellular space] → Phosphate [cytosol] + H+ [cytosol] + ADP [cytosol] + Ni2+ [cytosol]
   Genes: BJKHBEAE_00489 or BJKHBEAE_02514 or BJKHBEAE_02515 or BJKHBEAE_02549 or BJKHBEAE_02653 or BJKHBEAE_02654 or BJKHBEAE_02794 or BJKHBEAE_03886 or BJKHBEAE_03895

300. Nickle (Ni+2) ABC transporter (periplasm) (rxn08989_c0)
   H2O [cytosol] + ATP [cytosol] + Ni2+ [cytosol] → Phosphate [cytosol] + H+ [cytosol] + ADP [cytosol] + Ni2+ [extracellular space]
   Genes: BJKHBEAE_00489 or BJKHBEAE_02514 or BJKHBEAE_02515 or BJKHBEAE_02549 or BJKHBEAE_02653 or BJKHBEAE_02654 or BJKHBEAE_02794 or BJKHBEAE_03886 or BJKHBEAE_03895

301. nickle (Ni+2) transport out via proton antiport (periplasm) (rxn08990_c0)
   Ni2+ [cytosol] + 2 H+ [extracellular space] ⇌ 2 H+ [cytosol] + Ni2+ [extracellular space]
   Genes: BJKHBEAE_01237 or BJKHBEAE_02579 or BJKHBEAE_02580 or BJKHBEAE_02630 or BJKHBEAE_04113

302. spermidine transport via ABC system (rxn05175_c0), EC 3.6.3.31
   H2O [cytosol] + ATP [cytosol] + Spermidine [extracellular space] → Phosphate [cytosol] + H+ [cytosol] + ADP [cytosol] + Spermidine [cytosol]
   Genes: BJKHBEAE_00547 or BJKHBEAE_00548 or BJKHBEAE_01396 or BJKHBEAE_01397 or BJKHBEAE_01398 or BJKHBEAE_01399 or BJKHBEAE_01718 or BJKHBEAE_02882 or BJKHBEAE_03914 or BJKHBEAE_03972 or BJKHBEAE_04343

303. spermidine transport in via proton antiport (rxn05652_c0)
   Spermidine [cytosol] + H+ [extracellular space] → H+ [cytosol] + Spermidine [extracellular space]
   Genes: BJKHBEAE_00393 or BJKHBEAE_00394

304. Transport of spermidine, extracellular (rxn09660_c0)
   Spermidine [extracellular space] + H+ [extracellular space] → H+ [cytosol] + Spermidine [cytosol]
   Genes: BJKHBEAE_00393 or BJKHBEAE_00394

305. nonpolar-amino-acid-transporting ATPase (rxn05179_c0), EC 3.6.3.22
   H2O [cytosol] + ATP [cytosol] + L-Isoleucine [extracellular space] → Phosphate [cytosol] + H+ [cytosol] + ADP [cytosol] + L-Isoleucine [cytosol]
   Genes: BJKHBEAE_03904 or BJKHBEAE_03906 or BJKHBEAE_03907 or BJKHBEAE_03908 or BJKHBEAE_03909 or BJKHBEAE_03910

306. L-isoleucine transport in via sodium symport (rxn05241_c0)
   L-Isoleucine [extracellular space] + Na+ [extracellular space] ⇌ L-Isoleucine [cytosol] + Na+ [cytosol]
   Genes: BJKHBEAE_02467 or BJKHBEAE_02630 or BJKHBEAE_04114 or BJKHBEAE_04341

307. Branched chain amino acid:H+ symporter (Isoleucine) (rxn05244_c0)
   L-Isoleucine [extracellular space] + H+ [extracellular space] ⇌ H+ [cytosol] + L-Isoleucine [cytosol]
   Genes: BJKHBEAE_02467 or BJKHBEAE_02630 or BJKHBEAE_04114 or BJKHBEAE_04341

308. L-isoleucine transport in via proton antiport (vacuolar) (rxn13321_c0)
   L-Isoleucine [cytosol] + H+ [extracellular space] → H+ [cytosol] + L-Isoleucine [extracellular space]
   Genes: BJKHBEAE_02467 or BJKHBEAE_02630 or BJKHBEAE_04114 or BJKHBEAE_04341

309. nonpolar-amino-acid-transporting ATPase (rxn05219_c0), EC 3.6.3.22
   H2O [cytosol] + ATP [cytosol] + L-Methionine [extracellular space] → Phosphate [cytosol] + H+ [cytosol] + ADP [cytosol] + L-Methionine [cytosol]
   Genes: BJKHBEAE_01689 or BJKHBEAE_01690 or BJKHBEAE_01691 or BJKHBEAE_02116 or BJKHBEAE_03910

310. L-methionine transport out via proton antiport (rxn05615_c0)
   L-Methionine [cytosol] + H+ [extracellular space] → H+ [cytosol] + L-Methionine [extracellular space]
   Genes: BJKHBEAE_00736 or BJKHBEAE_00737 or BJKHBEAE_01830 or BJKHBEAE_02630 or BJKHBEAE_04114 or BJKHBEAE_04341

311. L-methionine reversible transport via proton symport (rxn09672_c0)
   H+ [extracellular space] + L-Methionine [extracellular space] ⇌ H+ [cytosol] + L-Methionine [cytosol]
   Genes: BJKHBEAE_00736 or BJKHBEAE_00737 or BJKHBEAE_01830 or BJKHBEAE_02630 or BJKHBEAE_04114 or BJKHBEAE_04341

312. ATP phosphohydrolase (polar-amino-acid-importing) (rxn05237_c0), EC 3.6.3.21
   H2O [cytosol] + ATP [cytosol] + L-Cysteine [extracellular space] → Phosphate [cytosol] + H+ [cytosol] + ADP [cytosol] + L-Cysteine [cytosol]
   Genes: BJKHBEAE_00074 or BJKHBEAE_00489 or BJKHBEAE_00516 or BJKHBEAE_00517 or BJKHBEAE_00524 or BJKHBEAE_00525 or BJKHBEAE_00594 or BJKHBEAE_00998 or BJKHBEAE_03127 or BJKHBEAE_03477

313. L-cysteine export via ABC system (cytoplasm to periplasm) (rxn08280_c0)
   H2O [cytosol] + ATP [cytosol] + L-Cysteine [cytosol] → Phosphate [cytosol] + H+ [cytosol] + ADP [cytosol] + L-Cysteine [extracellular space]
   Genes: BJKHBEAE_00074 or BJKHBEAE_00489 or BJKHBEAE_00516 or BJKHBEAE_00517 or BJKHBEAE_00524 or BJKHBEAE_00525 or BJKHBEAE_00594 or BJKHBEAE_00998 or BJKHBEAE_03127 or BJKHBEAE_03477

314. L-cysteine reversible transport via proton symport (rxn09690_c0)
   H+ [extracellular space] + L-Cysteine [extracellular space] ⇌ H+ [cytosol] + L-Cysteine [cytosol]
   Genes: BJKHBEAE_00739 or BJKHBEAE_00936 or BJKHBEAE_00937 or BJKHBEAE_01126 or BJKHBEAE_01237 or BJKHBEAE_01294 or BJKHBEAE_01603 or BJKHBEAE_02468 or BJKHBEAE_02527 or BJKHBEAE_02630 or BJKHBEAE_02657 or BJKHBEAE_02826 or BJKHBEAE_03071 or BJKHBEAE_03308 or BJKHBEAE_03309 or BJKHBEAE_03385 or BJKHBEAE_03470 or BJKHBEAE_04113 or BJKHBEAE_04114 or BJKHBEAE_04259 or BJKHBEAE_04341

315. L-asparagine transport in via proton symport (rxn05508_c0)
   H+ [extracellular space] + L-Asparagine [extracellular space] ⇌ H+ [cytosol] + L-Asparagine [cytosol]
   Genes: BJKHBEAE_00717 or BJKHBEAE_01603 or BJKHBEAE_01811 or BJKHBEAE_01827 or BJKHBEAE_02316 or BJKHBEAE_02468 or BJKHBEAE_02630 or BJKHBEAE_02826 or BJKHBEAE_03071 or BJKHBEAE_03385 or BJKHBEAE_03960 or BJKHBEAE_04114 or BJKHBEAE_04341

316. L-asparagine transport in via proton antiport (vacuolar) (rxn13229_c0)
   L-Asparagine [cytosol] + H+ [extracellular space] → H+ [cytosol] + L-Asparagine [extracellular space]
   Genes: BJKHBEAE_00717 or BJKHBEAE_01603 or BJKHBEAE_01811 or BJKHBEAE_01827 or BJKHBEAE_02316 or BJKHBEAE_02468 or BJKHBEAE_02630 or BJKHBEAE_02826 or BJKHBEAE_03071 or BJKHBEAE_03385 or BJKHBEAE_03960 or BJKHBEAE_04114 or BJKHBEAE_04341

317. L-asparagine transport via ABC system (periplasm) (rxn08160_c0), EC 3.6.3.21
   H2O [cytosol] + ATP [cytosol] + L-Asparagine [extracellular space] → Phosphate [cytosol] + H+ [cytosol] + ADP [cytosol] + L-Asparagine [cytosol]
   Genes: BJKHBEAE_00074 or BJKHBEAE_00594 or BJKHBEAE_00998 or BJKHBEAE_03124 or BJKHBEAE_03125 or BJKHBEAE_03126 or BJKHBEAE_03127 or BJKHBEAE_03474 or BJKHBEAE_03475 or BJKHBEAE_03477

318. calcium efflux  via ABC system (rxn05513_c0), EC 3.6.3.-, 3.6.3.8, 7.2.2.h
   H2O [cytosol] + ATP [cytosol] + Ca2+ [cytosol] → Phosphate [cytosol] + H+ [cytosol] + ADP [cytosol] + Ca2+ [extracellular space]
   Genes: BJKHBEAE_00109 or BJKHBEAE_03785

319. calcium transport in/out via proton antiporter (rxn05514_c0), EC 2.A.19.-.-
   2 H+ [extracellular space] + Ca2+ [cytosol] ⇌ 2 H+ [cytosol] + Ca2+ [extracellular space]
   Genes: BJKHBEAE_01491 or BJKHBEAE_01999

320. calcium transport via ABC system (rxn10447_c0), EC 3.6.3.-
   H2O [cytosol] + ATP [cytosol] + Ca2+ [extracellular space] → Phosphate [cytosol] + H+ [cytosol] + ADP [cytosol] + Ca2+ [cytosol]
   Genes: BJKHBEAE_00109 or BJKHBEAE_03785

321. calcium / sodium antiporter (1:1) (rxn08188_c0)
   3 Na+ [extracellular space] + Ca2+ [cytosol] → 3 Na+ [cytosol] + Ca2+ [extracellular space]
   Genes: BJKHBEAE_01491 or BJKHBEAE_01999

322. Cadmium-translocating P-type ATPase (rxn05516_c0), EC 3.6.3.3, 3.6.3.46, 3.A.3.-.-
   H2O [cytosol] + ATP [cytosol] + Cd2+ [cytosol] → Phosphate [cytosol] + H+ [cytosol] + ADP [cytosol] + Cd2+ [extracellular space]
   Genes: BJKHBEAE_02549 or BJKHBEAE_02794 or BJKHBEAE_03895

323. cadmium (Cd+2) transport out via proton antiport (periplasm) (rxn08196_c0)
   H+ [extracellular space] + Cd2+ [cytosol] ⇌ H+ [cytosol] + Cd2+ [extracellular space]
   Genes: BJKHBEAE_01237 or BJKHBEAE_03308 or BJKHBEAE_03309 or BJKHBEAE_03470 or BJKHBEAE_03531 or BJKHBEAE_04113

324. cadmium transport in via ABC system (rxn10453_c0)
   H2O [cytosol] + ATP [cytosol] + Cd2+ [extracellular space] → Phosphate [cytosol] + H+ [cytosol] + ADP [cytosol] + Cd2+ [cytosol]
   Genes: BJKHBEAE_02549 or BJKHBEAE_02794 or BJKHBEAE_03895

325. Copper-transporting ATPase (rxn05528_c0), EC 3.6.3.-, 3.6.3.4, 3.A.3.-.-
   H2O [cytosol] + ATP [cytosol] + Cu2+ [cytosol] → Phosphate [cytosol] + H+ [cytosol] + ADP [cytosol] + Cu2+ [extracellular space]
   Genes: BJKHBEAE_02549 or BJKHBEAE_03895

326. copper transport out via proton antiport (rxn08275_c0)
   H+ [extracellular space] + Cu2+ [cytosol] ⇌ H+ [cytosol] + Cu2+ [extracellular space]
   Genes: BJKHBEAE_01237 or BJKHBEAE_02527 or BJKHBEAE_02630 or BJKHBEAE_03308 or BJKHBEAE_03309 or BJKHBEAE_03470 or BJKHBEAE_04111 or BJKHBEAE_04112 or BJKHBEAE_04113 or BJKHBEAE_04259

327. Copper transport via ABC system (rxn10481_c0)
   H2O [cytosol] + ATP [cytosol] + Cu2+ [extracellular space] → Phosphate [cytosol] + H+ [cytosol] + ADP [cytosol] + Cu2+ [cytosol]
   Genes: BJKHBEAE_02549 or BJKHBEAE_03895

328. melibiose transport in via symport (rxn05612_c0)
   H+ [extracellular space] + Melibiose [extracellular space] ⇌ H+ [cytosol] + Melibiose [cytosol]
   Genes: BJKHBEAE_01808 or BJKHBEAE_03357 or BJKHBEAE_03390

329. melibiose transport in via antiport (periplasm) (rxn08907_c0)
   Melibiose [cytosol] + H+ [extracellular space] → H+ [cytosol] + Melibiose [extracellular space]
   Genes: BJKHBEAE_01808 or BJKHBEAE_03357 or BJKHBEAE_03390

330. nitrite transport in via proton symport, reversible (rxn05625_c0)
   H+ [extracellular space] + Nitrite [extracellular space] ⇌ H+ [cytosol] + Nitrite [cytosol]
   Genes: BJKHBEAE_01499 or BJKHBEAE_03858

331. nitrite transport out via proton antiport (rxn05626_c0)
   Nitrite [cytosol] + H+ [extracellular space] → H+ [cytosol] + Nitrite [extracellular space]
   Genes: BJKHBEAE_01499 or BJKHBEAE_03858

332. Lactose transport via proton aniport (periplasm) (rxn08779_c0)
   LACT [cytosol] + H+ [extracellular space] → H+ [cytosol] + LACT [extracellular space]
   Genes: BJKHBEAE_03357

333. Lactose transport via proton symport (periplasm) (rxn08781_c0)
   H+ [extracellular space] + LACT [extracellular space] ⇌ H+ [cytosol] + LACT [cytosol]
   Genes: BJKHBEAE_03357

334. Lactose transport via PEP:Pyr PTS (rxn10865_c0)
   Phosphoenolpyruvate [cytosol] + LACT [extracellular space] → Pyruvate [cytosol] + Lactose-6-phosphate [cytosol]

335. methylene tetrahydrofolate reductase (bifurcating) (rxn90071_c0)
   2 NAD + 5-Methyltetrahydrofolate + 2 Reducedferredoxin ⇌ 2 NADH + 5-10-Methylenetetrahydrofolate + 2 Oxidizedferredoxin  (cytosol)

336. carbon-monoxide,water:ferredoxin oxidoreductase (rxn07189_c0), EC 1.2.7.4
   H2O + 2 Oxidizedferredoxin + CO ⇌ 3 H+ + CO2 + 2 Reducedferredoxin  (cytosol)

337. Na(+)-translocating ferredoxin:NAD(+) oxidoreductase complex (rxn90053_c0)
   H+ [cytosol] + NAD [cytosol] + 2 Na+ [cytosol] + 2 Reducedferredoxin [cytosol] → NADH [cytosol] + 2 Na+ [extracellular space] + 2 Oxidizedferredoxin [cytosol]